One subsystem of AGORA2 Escherichia coli P0302293 3, a genome-scale metabolic model of Escherichia coli P0302293 3, version 2.01: 30 reactions and 21 genes.

reaction | equation | compartment | EC | gene rule | PMID
3-deoxy-D-manno-octulosonic-acid 8-phosphate synthease, reversible | D-Arabinose 5-phosphate + Water + Phosphoenolpyruvate <-> 3-Deoxy-D-manno-octulosonate 8-phosphate + hydrogenphosphate | cytosol | 2.5.1.55 | ECP03022933_RS06670 | -
3-deoxy-manno-octulosonate-8-phosphatase | Water + 3-Deoxy-D-manno-octulosonate 8-phosphate -> 3-Deoxy-D-manno-2-octulosonate + hydrogenphosphate | cytosol | 3.1.3.45 | ECP03022933_RS17760 | -
3-deoxy-manno-octulosonate cytidylyltransferase | CTP + 3-Deoxy-D-manno-2-octulosonate -> CMP-3-deoxy-D-manno-octulosonate + Diphosphate | cytosol | 2.7.7.38 | ECP03022933_RS04850 | -
3-deoxy-D-manno-octulosonic acid transferase | CMP-3-deoxy-D-manno-octulosonate + KDO-lipid IV(A) <-> CMP + proton + KDO(2)-lipid IV(A) | cytosol | 2.4.99.13 | - | -
Endotoxin Synthesis (lauroyl transferase) | Dodecanoyl-ACP (n-C12:0ACP) + KDO(2)-lipid IV(A) -> acyl carrier protein + KDO(2)-lipid IV(A) with laurate | cytosol | 2.3.1.- | ECP03022933_RS09775 or ECP03022933_RS05535 or ECP03022933_RS12530 | -
Endotoxin Synthesis (myristoyl transferase) | KDO(2)-lipid IV(A) with laurate + Myristoyl-ACP (n-C14:0ACP) -> acyl carrier protein + KDO(2)-lipid (A) | cytosol | 2.3.1.- | - | -
heptosyltransferase I (LPS core synthesis) | ADP-L-glycero-D-manno-heptose + KDO(2)-lipid (A) -> ADP + proton + heptosyl-kdo2-lipidA | cytosol | 2.4.1.- | ECP03022933_RS19835 | -
heptosyltransferase II (LPS core synthesis) | ADP-L-glycero-D-manno-heptose + heptosyl-kdo2-lipidA -> ADP + proton + heptosyl-heptosyl-kdo2-lipidA | cytosol | 2.4.1.- | ECP03022933_RS19830 | -
LPS heptose kinase I (LPS core synthesis) | ATP + heptosyl-heptosyl-kdo2-lipidA -> ADP + proton + phospho-heptosyl-heptosyl-kdo2-lipidA | cytosol | 2.7.1.166 | ECP03022933_RS19870 | -
heptosyltransferase III (LPS core synthesis) | ADP-L-glycero-D-manno-heptose + phospho-heptosyl-heptosyl-kdo2-lipidA -> ADP + proton + heptosyl-phospho-heptosyl-heptosyl-kdo2-lipidA | cytosol | 2.4.1.- | ECP03022933_RS19880 | -
LPS heptose kinase II (LPS core synthesis) | ATP + heptosyl-phospho-heptosyl-heptosyl-kdo2-lipidA -> ADP + proton + phospho-heptosyl-phospho-heptosyl-heptosyl-kdo2-lipidA | cytosol | 2.7.1.167 | ECP03022933_RS19855 | -
3-deoxy-D-manno-octulosonic acid transferase III (LPS core biosynthesis) | CMP-3-deoxy-D-manno-octulosonate + phospho-heptosyl-phospho-heptosyl-heptosyl-kdo2-lipidA -> CMP + proton + kdo-phospho-heptosyl-phospho-heptosyl-heptosyl-kdo2-lipidA | cytosol | 2.4.99.12 | - | -
rhamnosyltransferase I (LPS core biosynthesis) | dTDP-L-rhamnose + kdo-phospho-heptosyl-phospho-heptosyl-heptosyl-kdo2-lipidA -> dTDP + proton + inner core oligosaccharide lipid A (E coli) | cytosol | 2.4.1.- | - | -
glucosyltransferase I (LPS core synthesis) | inner core oligosaccharide lipid A (E coli) + UDPglucose -> glucosyl-inner core oligosaccharide lipid A + proton + UDP | cytosol | 2.4.1.- | ECP03022933_RS19875 | -
galactosyltransferase I (LPS core synthesis) | glucosyl-inner core oligosaccharide lipid A + UDPglucose -> galactosyl-glucosyl-inner core oligosaccharide lipid A + proton + UDP | cytosol | 2.4.1.- | - | -
glucosyltransferase II (LPS core synthesis) | galactosyl-glucosyl-inner core oligosaccharide lipid A + UDPglucose -> glucosyl-galactosyl-glucosyl-inner core oligosaccharide lipid A + proton + UDP | cytosol | 2.4.1.- | - | -
glucosyltransferase III (LPS core synthesis) | glucosyl-galactosyl-glucosyl-inner core oligosaccharide lipid A + UDPglucose -> glucosyl-glucosyl-galactosyl-glucosyl-inner core oligosaccharide lipid A + proton + UDP | cytosol | 2.4.1.- | ECP03022933_RS19850 | -
heptosyltransferase IV (LPS core synthesis) | ADP-L-glycero-D-manno-heptose + glucosyl-glucosyl-galactosyl-glucosyl-inner core oligosaccharide lipid A -> ADP + core oligosaccharide lipid A + proton | cytosol | 2.4.1.56 | - | -
3-deoxy-D-manno-octulosonic acid transferase | CMP-3-deoxy-D-manno-octulosonate + 2,3,23-Tetrakis(beta-hydroxymyristoyl)-D-glucosaminyl-1,6-beta-D-glucosamine 1,4-bisphosphate -> CMP + proton + KDO-lipid IV(A) | cytosol | 2.4.99.12 | - | -
sedoheptulose 7-phosphate isomerase (reversible) | Sedoheptulose 7-phosphate <-> D-Glycero-D-manno-heptose 7-phosphate | cytosol | 5.3.1.- | - | -
D-glycero-D-manno-heptose 7-phosphate kinase | ATP + D-Glycero-D-manno-heptose 7-phosphate -> ADP + D-Glycero-D-manno-heptose 1,7-bisphosphate + proton | cytosol | 2.7.1.167, 2.7.7.70 | - | -
D-glycero-D-manno-heptose 1,7-bisphosphate phosphatase | D-Glycero-D-manno-heptose 1,7-bisphosphate + Water -> D-Glycero-D-manno-heptose 1-phosphate + hydrogenphosphate | cytosol | 3.1.3.82, 3.1.3.83 | ECP03022933_RS01005 | -
D-glycero-D-manno-hepose 1-phosphate adenyltransferase | ATP + D-Glycero-D-manno-heptose 1-phosphate + proton -> ADP-D-glycero-D-manno-heptose + Diphosphate | cytosol | 2.7.1.167, 2.7.7.70 | - | -
ADP-D-glycero-D-manno-heptose epimerase | ADP-D-glycero-D-manno-heptose -> ADP-L-glycero-D-manno-heptose | cytosol | 5.1.3.20 | ECP03022933_RS19825 | -
dTDP-4-dehydrorhamnose reductase, reversible | dTDP-4-dehydro-6-deoxy-L-mannose(2-) + proton + Nicotinamide adenine dinucleotide phosphate - reduced <-> dTDP-L-rhamnose + Nicotinamide adenine dinucleotide phosphate | cytosol | 1.1.1.133 | ECP03022933_RS10915 | -
UDP-3-O-acetylglucosamine deacetylase | Water + UDP-3-O-(3-hydroxytetradecanoyl)-N-acetylglucosamine -> Acetate + UDP-3-O-(3-hydroxytetradecanoyl)-D-glucosamine | cytosol | 3.5.1.108 | ECP03022933_RS00460 | -
UDP-3-O-(3-hydroxymyristoyl)glucosamine acyltransferase | (R)-3-Hydroxytetradecanoyl-[acyl-carrier protein] + UDP-3-O-(3-hydroxytetradecanoyl)-D-glucosamine -> acyl carrier protein + proton + UDP-2,3-bis(3-hydroxytetradecanoyl)glucosamine | cytosol | 2.3.1.191 | ECP03022933_RS00880 | -
Lipid A disaccaride synthase | 2,3-Bis(3-hydroxytetradecanoyl)-beta-D-glucosaminyl 1-phosphate + UDP-2,3-bis(3-hydroxytetradecanoyl)glucosamine -> proton + Lipid A Disaccharide + UDP | cytosol | 2.4.1.182 | ECP03022933_RS00895 | -
Tetraacyldisaccharide 4kinase | ATP + Lipid A Disaccharide -> ADP + proton + 2,3,23-Tetrakis(beta-hydroxymyristoyl)-D-glucosaminyl-1,6-beta-D-glucosamine 1,4-bisphosphate | cytosol | 2.7.1.130 | ECP03022933_RS04835 | -
UDP-sugar hydrolase | Water + UDP-2,3-bis(3-hydroxytetradecanoyl)glucosamine -> 2 proton + 2,3-Bis(3-hydroxytetradecanoyl)-beta-D-glucosaminyl 1-phosphate + UMP | cytosol | 3.6.1.45 | ECP03022933_RS02790 | -

Genes: ECP03022933_RS19825, ECP03022933_RS09775, ECP03022933_RS05535, ECP03022933_RS12530, ECP03022933_RS19875, ECP03022933_RS19850, ECP03022933_RS01005, ECP03022933_RS19870, ECP03022933_RS19855, ECP03022933_RS19835, ECP03022933_RS19830, ECP03022933_RS19880, ECP03022933_RS04850, ECP03022933_RS17760, ECP03022933_RS06670, ECP03022933_RS00895, ECP03022933_RS10915, ECP03022933_RS04835, ECP03022933_RS00880, ECP03022933_RS00460, ECP03022933_RS02790

Subsystem: Lipopolysaccharide biosynthesis